One subsystem of 1282.4634 (emmamglass/Bacterial_Pathogens_GENRE_Database), a genome-scale metabolic model of Staphylococcus epidermidis: 8 reactions and 3 genes.
The model file names no subsystems; reactions are grouped by the subsystem or pathway that their identifiers have in BiGG, VMH, KEGG or MetaCyc, so a group may be only a fragment of its pathway.
Gene identifiers with a prefix, such as ser:SERP0032, appear to be sequence matches in KEGG and can belong to other species.

reaction | equation | compartment | EC | gene rule | PMID
Acetyl-Coa C-Acyltransferase, Putative / 3-Ketoacyl-Coa Thiolase, Putative | Acetyl-CoA + Butyryl-CoA <=> 3-Oxohexanoyl-CoA + CoA | cytosol | 2.3.1.16, 2.3.1.9 | ser:SERP0032 or sep:SE0346 | -
Enoyl-Coa Hydratase (C8:0) | (S)-Hydroxyoctanoyl-CoA <=> (2E)-Octenoyl-CoA + H2O | cytosol | 4.2.1.17, 4.2.1.74 | dex:HWD60_13890 | -
Enoyl-Coa Hydratase (C6:0) | (S)-Hydroxyhexanoyl-CoA <=> (2E)-Hexenoyl-CoA + H2O | cytosol | 4.2.1.-, 4.2.1.17, 4.2.1.74 | dex:HWD60_13890 | -
Enoyl-Coa Hydratase (C14:0) | (S)-3-Hydroxytetradecanoyl-CoA <=> (2E)-Tetradecenoyl-CoA + H2O | cytosol | 4.2.1.17, 4.2.1.74 | dex:HWD60_13890 | -
Enoyl-Coa Hydratase (C12:0) | (S)-3-Hydroxydodecanoyl-CoA <=> (2E)-Dodecenoyl-CoA + H2O | cytosol | 4.2.1.17, 4.2.1.74 | dex:HWD60_13890 | -
Enoyl-Coa Hydratase (C10:0) | (S)-Hydroxydecanoyl-CoA <=> (2E)-Decenoyl-CoA + H2O | cytosol | 4.2.1.17, 4.2.1.74 | dex:HWD60_13890 | -
(3S)-3-Hydroxyacyl-CoA hydro-lyase | (S)-3-Hydroxyacyl-CoA <=> trans-2-Enoyl-CoA + H2O | cytosol | 4.2.1.-, 4.2.1.134, 4.2.1.17 | dex:HWD60_13890 | -
Enoyl-Coa Hydratase (C16:0) | (S)-3-Hydroxyhexadecanoyl-CoA <=> (2E)-Hexadecenoyl-CoA + H2O | cytosol | 4.2.1.17, 4.2.1.74 | dex:HWD60_13890 | -

Subsystem: Fatty acid elongation